bigg_universe (cdanielmachado/carveme): Transport, solvent extrusion
Organism: an organism or community that the file does not name
21 reactions.
The model file names no subsystems; reactions are grouped by the subsystem or pathway that their identifiers have in BiGG, VMH, KEGG or MetaCyc, so a group may be only a fragment of its pathway.

reaction | equation | compartment | EC | gene rule | PMID
APCt5: Ampicilin  transport out via proton antiport TtgABC system  cytoplasmexternal | Ampicillin [cytosol] + H+ [periplasm] ⇌ Ampicillin [extracellular space] + H+ [cytosol] | several | - | - | -
APCt6: Ampicilin  transport out via proton antiport TtgABC system  periplasmexternal | Ampicillin [periplasm] + H+ [periplasm] ⇌ Ampicillin [extracellular space] + H+ [cytosol] | several | - | - | -
CMt2ex: Chloramphenicol extrusion | Chloramphenicol [cytosol] + H+ [periplasm] ⇌ Chloramphenicol [extracellular space] + H+ [cytosol] | several | - | - | -
CMtexabc: Chloramphenicol extrusion via ABC system | ATP [cytosol] + Chloramphenicol [cytosol] + H2O [cytosol] ⇌ ADP [cytosol] + Chloramphenicol [extracellular space] + H+ [cytosol] + Phosphate [cytosol] | several | - | - | -
FALDep: Formaldehyde extrusion pump | Formaldehyde [cytosol] + H+ [periplasm] ⇌ Formaldehyde [extracellular space] + H+ [cytosol] | several | - | - | -
FALDtpp2: Formaldehyde extrusion  pp | Formaldehyde [cytosol] + H+ [periplasm] ⇌ Formaldehyde [periplasm] + H+ [cytosol] | several | - | - | -
IND3ACtpp: Indole 3 acetic acid export  periplasm | H+ [periplasm] + Indole 3 acetate [cytosol] ⇌ H+ [cytosol] + Indole 3 acetate [periplasm] | several | - | - | -
INDOLEt5: Indole transport out via proton antiport  cytosolexternal | H+ [periplasm] + Indole [cytosol] ⇌ H+ [cytosol] + Indole [extracellular space] | several | - | - | -
INDOLEt6: Indole transport out via proton antiport  periplasmexternal | H+ [periplasm] + Indole [periplasm] ⇌ H+ [cytosol] + Indole [extracellular space] | several | - | - | -
MXYLt5: M xylene  transport out via proton antiport  cytosolexternal | H+ [periplasm] + M-Xylene [cytosol] ⇌ H+ [cytosol] + M-Xylene [extracellular space] | several | - | - | -
MXYLt6: M xylene transport out via proton antiport  periplasmexternal | H+ [periplasm] + M-Xylene [periplasm] ⇌ H+ [cytosol] + M-Xylene [extracellular space] | several | - | - | -
OXYLt5: O xylene transport out via proton antiport  cytosolexternal | H+ [periplasm] + O methyltoluene [cytosol] ⇌ H+ [cytosol] + O methyltoluene [extracellular space] | several | - | - | -
OXYLt6: O xylene transport out via proton antiport  periplasmexternal | H+ [periplasm] + O methyltoluene [periplasm] ⇌ H+ [cytosol] + O methyltoluene [extracellular space] | several | - | - | -
PEALtabc: Phenylethanol extrusiont via ABC system | ATP [cytosol] + H2O [cytosol] + Phenylethyl alcohol [cytosol] ⇌ ADP [cytosol] + H+ [cytosol] + Phenylethyl alcohol [extracellular space] + Phosphate [cytosol] | several | - | - | -
PXYLt5: P xylene  transport out via proton antiport  cytosolexternal | H+ [periplasm] + P-methyltoluene [cytosol] ⇌ H+ [cytosol] + P-methyltoluene [extracellular space] | several | - | - | -
PXYLt6: P xylene transport out via proton antiport  periplasmexternal | H+ [periplasm] + P-methyltoluene [periplasm] ⇌ H+ [cytosol] + P-methyltoluene [extracellular space] | several | - | - | -
TOLt5: Toluene  transport out via proton antiport  cytosolexternal | H+ [periplasm] + Toluene [cytosol] ⇌ H+ [cytosol] + Toluene [extracellular space] | several | - | - | -
TOLt6: Toluene transport out via proton antiport  periplasmexternal | H+ [periplasm] + Toluene [periplasm] ⇌ H+ [cytosol] + Toluene [extracellular space] | several | - | - | -
TOLt7: Toluene  transport out via proton antiport  cytosolperiplasm | H+ [periplasm] + Toluene [cytosol] ⇌ H+ [cytosol] + Toluene [periplasm] | several | - | - | -
TTRCYCt5: Tetracycline transport via TtgABC  system | H+ [periplasm] + Tetracycline [cytosol] ⇌ H+ [cytosol] + Tetracycline [extracellular space] | several | - | - | -
TTRCYCt7pp: Tetracycline Efflux  MSF | H+ [periplasm] + Tetracycline [cytosol] ⇌ H+ [cytosol] + Tetracycline [periplasm] | several | - | - | -